One subsystem of SRR9220620.asm1 (Gibbons-Lab/2021_microbiome_course_data), a genome-scale metabolic model of an organism or community that the file does not name: 3 reactions and 4 genes.
The model file names no subsystems; reactions are grouped by the subsystem or pathway that their identifiers have in BiGG, VMH, KEGG or MetaCyc, so a group may be only a fragment of its pathway.

1. Glutathione peroxidase, EC 1.11.1.9
   2 Reduced glutathione + Hydrogen peroxide → Oxidized glutathione + 2 H2O  (extracellular space)
   Genes: k141_131_15
   Rhea 16833, 16834; KEGG R00274; MetaNetX MNXR100446

2. Glutathione peridoxase, EC 1.11.1.9
   2 Reduced glutathione + Hydrogen peroxide → Oxidized glutathione + 2 H2O  (cytosol)
   Genes: k141_116_25 or k141_131_15 or k141_57_77
   Rhea 16833, 16834; KEGG R00274; MetaNetX MNXR100446

3. Glutathione hydralase (periplasmic), EC 3.4.19.13
   Reduced glutathione + H2O → Cys Gly + L-Glutamate  (cytosol)
   Genes: k141_166_36
   Rhea 28807, 28808; KEGG R00494; MetaNetX MNXR100136

Subsystem: Glutathione metabolism